ecoli (jotech/gapseq): wax esters biosynthesis II
Organism: an organism or community that the file does not name
33 reactions and 3 genes.

reaction | equation | compartment | EC | gene rule | PMID
Butanoate:CoA ligase (AMP-forming) | ATP + CoA + Butyrate -> PPi + H+ + AMP + Butyryl-CoA | cytosol | 6.2.1.2, 6.2.1.3 | NP_414579.4 or NP_416216.5 or NP_416319.1 | -
Palmitate:CoA ligase (AMP-forming) | ATP + CoA + Palmitate -> PPi + H+ + AMP + Palmitoyl-CoA | cytosol | 6.2.1.2, 6.2.1.3 | NP_414579.4 or NP_416216.5 or NP_416319.1 | -
FACOAL140(ISO) | ATP + CoA + fa1 -> PPi + AMP + fa1coa | cytosol | 6.2.1.2, 6.2.1.3 | NP_414579.4 or NP_416216.5 or NP_416319.1 | -
FACOAL150(anteiso) | ATP + CoA + fa4 -> PPi + AMP + fa4coa | cytosol | 6.2.1.2, 6.2.1.3 | NP_414579.4 or NP_416216.5 or NP_416319.1 | -
FACOAL150(ISO) | ATP + CoA + fa3 -> PPi + AMP + fa3coa | cytosol | 6.2.1.2, 6.2.1.3 | NP_414579.4 or NP_416216.5 or NP_416319.1 | -
FACOAL160(ISO) | ATP + CoA + fa6 -> PPi + AMP + fa6coa | cytosol | 6.2.1.2, 6.2.1.3 | NP_414579.4 or NP_416216.5 or NP_416319.1 | -
FACOAL170(anteiso) | ATP + CoA + fa12 -> PPi + AMP + fa12coa | cytosol | 6.2.1.2, 6.2.1.3 | NP_414579.4 or NP_416216.5 or NP_416319.1 | -
FACOAL170(ISO) | ATP + CoA + fa11 -> PPi + AMP + fa11coa | cytosol | 6.2.1.2, 6.2.1.3 | NP_414579.4 or NP_416216.5 or NP_416319.1 | -
acyl-coenzyme A ligase | ATP + CoA + Myristic acid -> PPi + H+ + AMP + Myristoyl-CoA | cytosol | 6.2.1.2, 6.2.1.3 | NP_414579.4 or NP_416216.5 or NP_416319.1 | -
fatty-acid-CoA ligase (decanoate transport via vectoral Co-A coupling) | ATP [cytosol] + CoA [cytosol] + H+ [extracellular space] + Decanoate [extracellular space] -> PPi [cytosol] + 2 H+ [cytosol] + AMP [cytosol] + Decanoyl-CoA [cytosol] | several | 6.2.1.2, 6.2.1.3 | NP_414579.4 or NP_416216.5 or NP_416319.1 | -
fatty-acid-CoA ligase (dodecanoate transport via vectoral Co-A coupling) | ATP [cytosol] + CoA [cytosol] + H+ [extracellular space] + ddca [extracellular space] -> PPi [cytosol] + 2 H+ [cytosol] + AMP [cytosol] + Lauroyl-CoA [cytosol] | several | 6.2.1.2, 6.2.1.3 | NP_414579.4 or NP_416216.5 or NP_416319.1 | -
fatty-acid-CoA ligase (tetradecanoate transport via vectoral Co-A coupling) | ATP [cytosol] + CoA [cytosol] + H+ [extracellular space] + Myristic acid [extracellular space] -> PPi [cytosol] + 2 H+ [cytosol] + AMP [cytosol] + Myristoyl-CoA [cytosol] | several | 6.2.1.2, 6.2.1.3 | NP_414579.4 or NP_416216.5 or NP_416319.1 | -
fatty-acid-CoA ligase (tetradecenoate transport via vectoral Co-A coupling) | ATP [cytosol] + CoA [cytosol] + H+ [extracellular space] + tetradecenoate [extracellular space] -> PPi [cytosol] + H+ [cytosol] + AMP [cytosol] + Tetradecenoyl-CoA [cytosol] | several | 6.2.1.2, 6.2.1.3 | NP_414579.4 or NP_416216.5 or NP_416319.1 | -
fatty-acid-CoA ligase (hexadecanoate transport via vectoral Co-A coupling) | ATP [cytosol] + CoA [cytosol] + H+ [extracellular space] + Palmitate [extracellular space] -> PPi [cytosol] + 2 H+ [cytosol] + AMP [cytosol] + Palmitoyl-CoA [cytosol] | several | 6.2.1.2, 6.2.1.3 | NP_414579.4 or NP_416216.5 or NP_416319.1 | -
fatty-acid-CoA ligase (hexadecenoate transport via vectoral Co-A coupling) | ATP [cytosol] + CoA [cytosol] + H+ [extracellular space] + hexadecenoate [extracellular space] -> PPi [cytosol] + H+ [cytosol] + AMP [cytosol] + Hexadecenoyl-CoA [cytosol] | several | 6.2.1.2, 6.2.1.3 | NP_414579.4 or NP_416216.5 or NP_416319.1 | -
fatty-acid-CoA ligase (octadecanoate transport via vectoral Co-A coupling) | ATP [cytosol] + CoA [cytosol] + H+ [extracellular space] + ocdca [extracellular space] -> PPi [cytosol] + 2 H+ [cytosol] + AMP [cytosol] + strcoa [cytosol] | several | 6.2.1.2, 6.2.1.3 | NP_414579.4 or NP_416216.5 or NP_416319.1 | -
fatty-acid-CoA ligase (octadecenoate transport via vectoral Co-A coupling) | ATP [cytosol] + CoA [cytosol] + H+ [extracellular space] + octadecenoate [extracellular space] -> PPi [cytosol] + H+ [cytosol] + AMP [cytosol] + Octadecenoyl-CoA [cytosol] | several | 6.2.1.2, 6.2.1.3 | NP_414579.4 or NP_416216.5 or NP_416319.1 | -
fatty-acid-CoA ligase (hexanoate transport via vectoral Co-A coupling) | ATP [cytosol] + CoA [cytosol] + H+ [extracellular space] + Hexanoate [extracellular space] -> PPi [cytosol] + 2 H+ [cytosol] + AMP [cytosol] + Hexanoyl-CoA [cytosol] | several | 6.2.1.2, 6.2.1.3 | NP_414579.4 or NP_416216.5 or NP_416319.1 | -
fatty-acid-CoA ligase (octanoate transport via vectoral Co-A coupling) | ATP [cytosol] + CoA [cytosol] + H+ [extracellular space] + octanoate [extracellular space] -> PPi [cytosol] + 2 H+ [cytosol] + AMP [cytosol] + Octanoyl-CoA [cytosol] | several | 6.2.1.2, 6.2.1.3 | NP_414579.4 or NP_416216.5 or NP_416319.1 | -
octanoyl-CoA ligase | ATP + CoA + octanoate -> PPi + H+ + AMP + Octanoyl-CoA | cytosol | 6.2.1.2, 6.2.1.3 | NP_414579.4 or NP_416216.5 or NP_416319.1 | -
fatty-acid--CoA ligase (octadecynoate) | ATP + CoA + octadecynoate -> PPi + AMP + Octadecynoyl-CoA | cytosol | 6.2.1.2, 6.2.1.3 | NP_414579.4 or NP_416216.5 or NP_416319.1 | -
acyl-coenzyme A ligase | ATP + CoA + ocdca -> PPi + H+ + AMP + strcoa | cytosol | 6.2.1.2, 6.2.1.3 | NP_414579.4 or NP_416216.5 or NP_416319.1 | -
acyl-coenzyme A ligase | ATP + CoA + ddca -> PPi + H+ + AMP + Lauroyl-CoA | cytosol | 6.2.1.2, 6.2.1.3 | NP_414579.4 or NP_416216.5 or NP_416319.1 | -
fatty-acid--CoA ligase (decanoate), peroxisomal | ATP + CoA + Decanoate -> PPi + H+ + AMP + Decanoyl-CoA | cytosol | 6.2.1.2, 6.2.1.3 | NP_414579.4 or NP_416216.5 or NP_416319.1 | -
fatty-acid--CoA ligase (Iso-C16:1) | ATP + CoA + Fatty acid (Iso-C16:1) <-> PPi + H+ + AMP + Iso-C16:1 CoA | cytosol | 6.2.1.2, 6.2.1.3 | NP_414579.4 or NP_416216.5 or NP_416319.1 | -
fatty-acid--CoA ligase (anteiso-C17:1) | ATP + CoA + Fatty acid (Anteiso-C17:1) <-> PPi + H+ + AMP + Anteiso-C17:1 CoA | cytosol | 6.2.1.2, 6.2.1.3 | NP_414579.4 or NP_416216.5 or NP_416319.1 | -
fatty-acid--CoA ligase (Iso-C17:1) | ATP + CoA + Fatty acid (Iso-C17:1) <-> PPi + H+ + AMP + Iso-C17:1 CoA | cytosol | 6.2.1.2, 6.2.1.3 | NP_414579.4 or NP_416216.5 or NP_416319.1 | -
fatty-acid--CoA ligase (Iso-C14:0) | ATP + CoA + fa1 -> PPi + AMP + Iso-C14:0 CoA | cytosol | 6.2.1.2, 6.2.1.3 | NP_414579.4 or NP_416216.5 or NP_416319.1 | -
fatty-acid--CoA ligase (anteiso-C15:0) | ATP + CoA + fa4 -> PPi + AMP + Anteiso-C15:0 CoA | cytosol | 6.2.1.2, 6.2.1.3 | NP_414579.4 or NP_416216.5 or NP_416319.1 | -
fatty-acid--CoA ligase (Iso-C15:0) | ATP + CoA + fa3 -> PPi + AMP + Iso-C15:0 CoA | cytosol | 6.2.1.2, 6.2.1.3 | NP_414579.4 or NP_416216.5 or NP_416319.1 | -
fatty-acid--CoA ligase (Iso-C16:0) | ATP + CoA + fa6 -> PPi + AMP + Iso-C16:0 CoA | cytosol | 6.2.1.2, 6.2.1.3 | NP_414579.4 or NP_416216.5 or NP_416319.1 | -
fatty-acid--CoA ligase (Iso-C17:0) | ATP + CoA + fa11 -> PPi + AMP + Iso-C17:0 CoA | cytosol | 6.2.1.2, 6.2.1.3 | NP_414579.4 or NP_416216.5 or NP_416319.1 | -
acyl coa transferase (c18:1(c9)) | ATP + CoA + Oleate -> PPi + H+ + AMP + cis-octadec-9-enoyl-coa | cytosol | 6.2.1.2, 6.2.1.3 | NP_414579.4 or NP_416216.5 or NP_416319.1 | -